One subsystem of Model Exported from COBRA Toolbox (emilpaulitz/PCM), a genome-scale metabolic model of Arabidopsis thaliana: 10 reactions and 15 genes.

1. 2-(Nomega-L-arginino)succinate arginine-lyase (fumarate-forming), EC 4.3.2.1
   N-(L-Arginino)succinate <=> L-Arginine + 2 H+, proton + Fumarate  (chloroplast)
   Genes: AXG93_1923s1120

2. N2-Acetyl-L-ornithine:L-glutamate N-acetyltransferase, EC 2.3.1.35
   Glutamate + H+, proton + N-Acetylornithine => L-Ornithine + N-Acetyl-L-glutamate  (chloroplast)
   Genes: AXG93_1502s1210

3. Carbamoyl-phosphate:L-ornithine carbamoyltransferase, EC 2.1.3.3
   L-Ornithine + Carbamoyl phosphate <=> Orthophosphate + L-Citrulline  (chloroplast)
   Genes: AXG93_2852s1150

4. L-Citrulline:L-aspartate ligase (AMP-forming), EC 6.3.4.5
   Adenosine 5-triphosphate + Aspartate + L-Citrulline => Diphosphate, Pyrophosphate + Adenosine 5-monophosphate + N-(L-Arginino)succinate  (chloroplast)
   Genes: AXG93_2982s1080

5. ATP:N-acetyl-L-glutamate 5-phosphotransferase, EC 2.7.2.8
   Adenosine 5-triphosphate + H+, proton + N-Acetyl-L-glutamate <=> Adenosine 5-diphosphate + N-Acetyl-L-glutamate 5-phosphate  (chloroplast)
   Genes: AXG93_2752s1960

6. N-acetyl-L-glutamate-5-semialdehyde:NADP+ 5-oxidoreductase (phosphrylating), EC 1.2.1.38
   NADP+ + Orthophosphate + H+, proton + N-Acetyl-L-glutamate 5-semialdehyde <=> NADPH + N-Acetyl-L-glutamate 5-phosphate  (chloroplast)

7. acetyl-CoA:L-glutamate N-acetyltransferase, EC 2.3.1.1
   [FA0705] CoA 2:0 [Acetyl coenzyme A] + Glutamate + H+, proton <=> CoA + N-Acetyl-L-glutamate  (chloroplast)
   Genes: AT2G37500 [At2g37500] or NAGS2 [At4g37670] or NAGS1 [At2g22910]

8. N2-Acetyl-L-ornithine:2-oxoglutarate aminotransferase, EC 2.6.1.11
   alpha-Ketoglutarate, 2-Oxoglutarate + H+, proton + N-Acetylornithine <=> Glutamate + N-Acetyl-L-glutamate 5-semialdehyde  (chloroplast)
   Genes: AXG93_1962s1670

9. Gln synthetase, EC 6.3.1.2
   Adenosine 5-triphosphate + Ammonia + Glutamate => Adenosine 5-diphosphate + Orthophosphate + Glutamine + H+, proton  (chloroplast)
   Genes: AXG93_1847s1230 or AXG93_2899s1310 or lcl_LVLJ01002657.1_prot_OAE24285.1_153 or lcl_LVLJ01002841.1_prot_OAE23439.1_17912

10. CBP synthase, EC 6.3.5.5
   H2O, water + 2 Adenosine 5-triphosphate + Glutamine + Bicarbonate => 2 Adenosine 5-diphosphate + Orthophosphate + Glutamate + 2 H+, proton + Carbamoyl phosphate  (chloroplast)
   Genes: CARB [At1g29900] and CARA [At3g27740]

Genes: AXG93_1923s1120, AXG93_2852s1150, AXG93_2982s1080, AXG93_1502s1210, AXG93_1962s1670, AXG93_2752s1960, CARB, CARA, AXG93_1847s1230, AXG93_2899s1310, lcl_LVLJ01002657.1_prot_OAE24285.1_153, lcl_LVLJ01002841.1_prot_OAE23439.1_17912, AT2G37500, NAGS2, NAGS1

Subsystem: MetaCyc:L-arginine biosynthesis II (acetyl cycle)